Cardiolipin Biosynthesis CL(i-14:0/i-14:0/a-13:0/i-21:0)[rac] (PW594106)

Organism: Bos taurus
Category: Metabolic
Propagated by homology from PW402233

Summary:
Cardiolipin (CL) is an important component of the inner mitochondrial membrane where it constitutes about 20% of the total lipid composition. It is essential for the optimal function of numerous enzymes that are involved in mitochondrial energy metabolism (Wikipedia). Cardiolipin biosynthesis occurs mainly in the mitochondria, but there also exists an alternative synthesis route for CDP-diacylglycerol that takes place in the endoplasmic reticulum. This second route may supplement this pathway. All membrane-localized enzymes are coloured dark green in the image. First, dihydroxyacetone phosphate (or glycerone phosphate) from glycolysis is used by the cytosolic enzyme glycerol-3-phosphate dehydrogenase [NAD(+)] to synthesize sn-glycerol 3-phosphate. Second, the mitochondrial outer membrane enzyme glycerol-3-phosphate acyltransferase esterifies an acyl-group to the sn-1 position of sn-glycerol 3-phosphate to form 1-acyl-sn-glycerol 3-phosphate (lysophosphatidic acid or LPA). Third, the enzyme 1-acyl-sn-glycerol-3-phosphate acyltransferase converts LPA into phosphatidic acid (PA or 1,2-diacyl-sn-glycerol 3-phosphate) by esterifying an acyl-group to the sn-2 position of the glycerol backbone. PA is then transferred to the inner mitochondrial membrane to continue cardiolipin synthesis. Fourth, magnesium-dependent phosphatidate cytidylyltransferase catalyzes the conversion of PA into CDP-diacylglycerol. Fifth, CDP-diacylglycerol--glycerol-3-phosphate 3-phosphatidyltransferase synthesizes phosphatidylglycerophosphate (PGP). Sixth, phosphatidylglycerophosphatase and protein-tyrosine phosphatase dephosphorylates PGP to form phosphatidylglycerol (PG). Last, cardiolipin synthase catalyzes the synthesis of cardiolipin by transferring a phosphatidyl group from a second CDP-diacylglycerol to PG. It requires a divalent metal cation cofactor.

Proteins:
Glycerol-3-phosphate dehydrogenase [NAD(+)], cytoplasmic (GPD1, Q5EA88); Glycerol-3-phosphate dehydrogenase [NAD(+)], cytoplasmic (GPD1, Q2HJE6); Phosphatidate cytidylyltransferase 2 (CDS2, A0JNC1); CDP-diacylglycerol--glycerol-3-phosphate 3-phosphatidyltransferase, mitochondrial (PGS1, Q2KJ28); Glycerol-3-phosphate acyltransferase; 1-Acyl-sn-glycerol-3-phosphate acyltransferase epsilon; Phosphatidylglycerophosphatase and protein-tyrosine phosphatase 1; Cardiolipin synthase

Genes in the diagram:
GPAM, AGPAT4, PTPMT1, CRLS1

Metabolites:
CDP-DG(a-13:0/i-21:0); CDP-DG(i-14:0/i-14:0); Coenzyme A; Cytidine monophosphate; Cytidine triphosphate; Dihydroxyacetone phosphate; Glycerol 3-phosphate; Hydrogen Ion; Isotetradecanoyl-CoA; LysoPA(i-14:0/0:0); NAD; NADH; PA(i-14:0/i-14:0); PG(16:0/16:0); PGP(i-14:0/i-14:0); Phosphate; Pyrophosphate; Water

Reactions among these elements:
1. Dihydroxyacetone phosphate + NADH => Glycerol 3-phosphate + NAD; catalysed by Glycerol-3-phosphate dehydrogenase [NAD(+)], cytoplasmic (GPD1)
2. Isotetradecanoyl-CoA + Glycerol 3-phosphate => Coenzyme A + LysoPA(i-14:0/0:0); catalysed by Glycerol-3-phosphate acyltransferase
3. LysoPA(i-14:0/0:0) + Isotetradecanoyl-CoA => PA(i-14:0/i-14:0) + Coenzyme A; catalysed by 1-Acyl-sn-glycerol-3-phosphate acyltransferase epsilon
4. Cytidine triphosphate + PA(i-14:0/i-14:0) => Pyrophosphate + CDP-DG(i-14:0/i-14:0); catalysed by Phosphatidate cytidylyltransferase 2
5. CDP-DG(i-14:0/i-14:0) + Glycerol 3-phosphate => PGP(i-14:0/i-14:0) + Cytidine monophosphate; catalysed by CDP-diacylglycerol--glycerol-3-phosphate 3-phosphatidyltransferase, mitochondrial